Path2Models BMID000000142320: Glycolysis / Gluconeogenesis
Organism: Bdellovibrio bacteriovorus str. Tiberius
36 reactions and 28 genes.
The model assigns no subsystems; reactions are grouped by the KEGG pathway of their KEGG reaction, so a group may be only a fragment of its pathway. Arrows are two-way because the pipeline did not curate directions.

- D-fructofuranose 1,6-bisphosphate(4-) ⇌ D-glyceraldehyde 3-phosphate + glycerone phosphate in the intracellular. D-fructose-1,6-bisphosphate D-glyceraldehyde-3-phosphate-lyase (glycerone-phosphate-forming) (EC 4.1.2.13), encoded by Bdt_2292.
- H(+) + NADH(2-) + 3-phosphonato-D-glyceroyl phosphate(4-) ⇌ D-glyceraldehyde 3-phosphate + NAD(+) + phosphate in the intracellular. D-glyceraldehyde-3-phosphate:NAD+ oxidoreductase (phosphorylating) (EC 1.2.1.12, 1.2.1.13, 1.2.1.59), encoded by Bdt_0991.
- glycerone phosphate ⇌ D-glyceraldehyde 3-phosphate in the intracellular. D-glyceraldehyde-3-phosphate aldose-ketose-isomerase (EC 5.3.1.1), encoded by Bdt_0993.
- H(+) + 3-phosphonato-D-glyceroyl phosphate(4-) + NADPH ⇌ NADP(+) + D-glyceraldehyde 3-phosphate + phosphate in the intracellular. D-glyceraldehyde-3-phosphate:NADP+ oxidoreductase (phosphorylating) (EC 1.2.1.13, 1.2.1.59), encoded by Bdt_0991.
- H(+) + NADPH + acetaldehyde ⇌ ethanol + NADP(+) in the intracellular. Ethanol:NADP+ oxidoreductase (EC 1.1.1.1, 1.1.1.184, 1.1.1.191, 1.1.1.2, 1.1.1.21, 1.1.1.215, 1.1.1.263, 1.1.1.265, 1.1.1.283, 1.1.1.71, 1.1.1.72, 1.1.1.79, 1.1.1.91), encoded by Bdt_0860 or Bdt_2744.
- H(+) + NADH(2-) + acetaldehyde ⇌ ethanol + NAD(+) in the intracellular. ethanol:NAD+ oxidoreductase (EC 1.1.1.1, 1.1.1.6, 1.1.1.71, 1.1.1.78), encoded by Bdt_0860 or Bdt_2744.
- 2 H(+) + 2 ferrocytochrome c + acetaldehyde ⇌ 2 ferricytochrome c + ethanol in the intracellular. ethanol:cytochrome c oxidoreductase (EC 1.1.2.8), encoded by Bdt_0860 or Bdt_2744.
- 2 H(+) + 2 a reduced cytochrome cL + acetaldehyde ⇌ ethanol + 2 Cytochrome cL in the intracellular. ethanol:cytochrome c oxidoreductase (EC 1.1.2.7), encoded by Bdt_0860 or Bdt_2744.
- H(+) + NADH(2-) + Enzyme N6-(lipoyl)lysine ⇌ dihydrolipoylprotein + NAD(+) in the intracellular. enzyme N6-(dihydrolipoyl)lysine:NAD+ oxidoreductase (EC 1.8.1.4), encoded by Bdt_0740 or Bdt_2649 or Bdt_2647 or Bdt_2648 or Bdt_0917 or Bdt_0918 or Bdt_0386 or Bdt_0741.
- dihydrolipoylprotein + acetyl-CoA(4-) ⇌ CoA + [Dihydrolipoyllysine-residue acetyltransferase] S-acetyldihydrolipoyllysine in the intracellular. acetyl-CoA:enzyme N6-(dihydrolipoyl)lysine S-acetyltransferase (EC 2.3.1.12), encoded by Bdt_0741 or Bdt_0386 or Bdt_0740 or Bdt_2649.
- H(+) + [Dihydrolipoyllysine-residue acetyltransferase] S-acetyldihydrolipoyllysine + Thiamine diphosphate ⇌ 2-Hydroxyethyl-ThPP + Enzyme N6-(lipoyl)lysine in the intracellular. R03270 (EC 1.2.4.1), encoded by Bdt_0386 or Bdt_0740 or Bdt_0741 or Bdt_2649.
- H(+) + H(+) + pyruvate + Thiamine diphosphate ⇌ CO(2) + 2-Hydroxyethyl-ThPP in the intracellular. pyruvate:thiamin diphosphate acetaldehydetransferase (decarboxylating) (EC 1.2.4.1, 2.2.1.6, 4.1.1.1), encoded by Bdt_0386 or Bdt_0740 or Bdt_0741 or Bdt_2649.
- H(+) + CO(2) + reduced ferredoxin + acetyl-CoA(4-) ⇌ CoA + oxidized ferredoxin + pyruvate in the intracellular. pyruvate:ferredoxin 2-oxidoreductase (CoA-acetylating) (EC 1.2.7.-, 1.2.7.1), encoded by Bdt_0386 or Bdt_0740 or Bdt_0741 or Bdt_2649.
- pyruvate + ATP ⇌ H(+) + ADP + phosphoenolpyruvate in the intracellular. ATP:pyruvate 2-O-phosphotransferase (EC 2.7.1.40), encoded by Bdt_2060 or Bdt_3697 or Bdt_3083.
- H2O + phosphoenolpyruvate ⇌ 2-phospho-D-glycerate in the intracellular. 2-phospho-D-glycerate hydro-lyase (phosphoenolpyruvate-forming) (EC 4.2.1.11), encoded by Bdt_0754.
- 3-phospho-D-glycerate ⇌ 2-phospho-D-glycerate in the intracellular. 2-Phospho-D-glycerate 2,3-phosphomutase (EC 5.4.2.1, 5.4.2.4), encoded by Bdt_2646 or Bdt_2683.
- CO(2) + ADP + phosphoenolpyruvate ⇌ ATP + oxaloacetate in the intracellular. ATP:oxaloacetate carboxy-lyase (transphosphorylating;phosphoenolpyruvate-forming) (EC 4.1.1.49), encoded by Bdt_0579.
- H(+) + oxaloacetate + GTP ⇌ CO(2) + GDP(2-) + phosphoenolpyruvate in the intracellular. GTP:oxaloacetate carboxy-lyase (adding GTP;phosphoenolpyruvate-forming) (EC 4.1.1.32), encoded by Bdt_0579.
- H(+) + CO(2) + phosphoenolpyruvate + IDP ⇌ ITP(3-) + oxaloacetate in the intracellular. ITP:oxaloacetate carboxy-lyase (adding ITP; phosphoenolpyruvate-forming) (EC 4.1.1.32, 4.1.1.49), encoded by Bdt_0579.
- H(+) + D-fructofuranose 1,6-bisphosphate(4-) + ADP ⇌ ATP + beta-D-fructofuranose 6-phosphate(2-) in the intracellular. ATP:D-fructose-6-phosphate 1-phosphotransferase (EC 2.7.1.11), encoded by Bdt_3301 or Bdt_1892.
- H2O + D-fructofuranose 1,6-bisphosphate(4-) ⇌ beta-D-fructofuranose 6-phosphate(2-) + phosphate in the intracellular. D-Fructose-1,6-bisphosphate 1-phosphohydrolase (EC 3.1.3.11), encoded by Bdt_1892 or Bdt_3301.
- beta-D-fructofuranose 6-phosphate(2-) ⇌ alpha-D-glucose 6-phosphate(2-) in the intracellular. alpha-D-Glucose 6-phosphate ketol-isomerase (EC 5.3.1.9), encoded by Bdt_0707.
- alpha-D-glucose 6-phosphate(2-) ⇌ alpha-D-glucose 1-phosphate(2-) in the intracellular. alpha-D-Glucose 1-phosphate 1,6-phosphomutase (EC 5.4.2.10, 5.4.2.2, 5.4.2.5, 5.4.2.6, 5.4.2.8), encoded by Bdt_0014.
- alpha-D-glucose 6-phosphate(2-) ⇌ beta-D-glucose 6-phosphate(2-) in the intracellular. alpha-D-Glucose 6-phosphate ketol-isomerase (EC 5.1.3.15, 5.3.1.9), encoded by Bdt_0707.
- beta-D-fructofuranose 6-phosphate(2-) ⇌ beta-D-glucose 6-phosphate(2-) in the intracellular. D-glucose-6-phosphate aldose-ketose-isomerase (EC 5.3.1.9), encoded by Bdt_0707.
- H(+) + beta-D-glucose 6-phosphate(2-) + ADP ⇌ beta-D-glucose + ATP in the intracellular. ATP:beta-D-glucose 6-phosphotransferase (EC 2.7.1.1, 2.7.1.2), encoded by Bdt_1212.
- beta-D-glucose + an oligophosphate ⇌ an oligophosphate + beta-D-glucose 6-phosphate(2-) in the intracellular. Polyphosphate:D-glucose 6-phosphotransferase (EC 2.7.1.63), encoded by Bdt_1212.
- an oligophosphate + alpha-D-glucose ⇌ an oligophosphate + alpha-D-glucose 6-phosphate(2-) in the intracellular. Polyphosphate:D-glucose 6-phosphotransferase (EC 2.7.1.63), encoded by Bdt_1212.
- H(+) + alpha-D-glucose 6-phosphate(2-) + ADP ⇌ ATP + alpha-D-glucose in the intracellular. ATP:alpha-D-glucose 6-phosphotransferase (EC 2.7.1.1, 2.7.1.2), encoded by Bdt_1212.
- H2O + alpha-D-glucose 6-phosphate(2-) ⇌ phosphate + alpha-D-glucose in the intracellular. alpha-D-Glucose 6-phosphate phosphohydrolase (EC 3.1.3.9), encoded by Bdt_1212.
- H(+) + AMP + alpha-D-glucose 6-phosphate(2-) ⇌ ADP + alpha-D-glucose in the intracellular. ADP:D-glucose 6-phosphotransferase (EC 2.7.1.147), encoded by Bdt_1212.
- H(+) + AMP + beta-D-glucose 6-phosphate(2-) ⇌ beta-D-glucose + ADP in the intracellular. ADP:D-glucose 6-phosphotransferase (EC 2.7.1.147), encoded by Bdt_1212.
- H(+) + AMP + D-fructofuranose 1,6-bisphosphate(4-) ⇌ ADP + beta-D-fructofuranose 6-phosphate(2-) in the intracellular. ADP:D-fructose-6-phosphate 1-phosphotransferase (EC 2.7.1.146), encoded by Bdt_1892 or Bdt_3301.
- 3-phosphonato-D-glyceroyl phosphate(4-) + ADP ⇌ 3-phospho-D-glycerate + ATP in the intracellular. ATP:3-phospho-D-glycerate 1-phosphotransferase (EC 2.7.2.3), encoded by Bdt_0992.
- diphosphate(3-) + AMP + acetyl-CoA(4-) ⇌ CoA + acetate + ATP in the intracellular. Acetate:CoA ligase (AMP-forming) (EC 6.2.1.1), encoded by Bdt_0492 or Bdt_1282.
- CoA + acetate + ATP ⇌ acetyl-CoA(4-) + ADP + phosphate in the intracellular. Acetate:CoA ligase (ADP-forming) (EC 6.2.1.13), encoded by Bdt_0492 or Bdt_1282.